Protein export - Duncaniella sp. C9
KEGG pathway duq03060
Organism: Duncaniella sp. C9 (Prokaryotes > Bacteria > Bacteroidota > Duncaniella)
The steps and any description are KEGG's general ones. This genome's genes are matched to them by orthology.
Only part of this genome's gene assignments is listed here.
Class: Genetic Information Processing > Folding, sorting and degradation

## Genes
  secA (E7745_01510): preprotein translocase subunit SecA [K03070; EC 7.4.2.8]
  secE (E7745_01700): preprotein translocase subunit SecE [K03073]
  secG (E7745_04105): preprotein translocase subunit SecG [K03075]
  secY (E7745_13505): preprotein translocase subunit SecY [K03076]
  ftsY (E7745_10830): fused signal recognition particle receptor [K03110]
  tatC (E7745_13210): sec-independent protein translocase protein TatC [K03118]
  yajC (E7745_07595): preprotein translocase subunit YajC [K03210]
  yidC (E7745_03360): YidC/Oxa1 family membrane protein insertase [K03217]
  secD (E7745_00725): SecD/SecF fusion protein [K12257]
